A KEGG organism pathway
Organism: Erwinia amylovora ATCC 49946 (Prokaryotes > Bacteria > Enterobacteria > Erwinia) (part 2 of 2)
The steps and any description are KEGG's general ones. This genome's genes are matched to them by orthology.

Reaction sequence 10:
Step 5: Dephospho-CoA => CoA. ATP + Dephospho-CoA <=> ADP + CoA (R00130, EC 2.7.1.24). Catalysed by dephospho-CoA kinase: coaE (EAM_0727).

Reaction sequence 11:
Step 1: Pimeloyl-[acyl-carrier protein] => 8-Amino-7-oxononanoate. Pimeloyl-[acyl-carrier protein] + L-Alanine <=> 8-Amino-7-oxononanoate + Acyl-carrier protein + CO2 (R10124, EC 2.3.1.47). Catalysed by 8-amino-7-oxononanoate synthase: bioF (EAM_1211).
Step 2: New starting compound: Pimeloyl-CoA => 8-Amino-7-oxononanoate. Pimeloyl-CoA + L-Alanine <=> 8-Amino-7-oxononanoate + CoA + CO2 (R03210, EC 2.3.1.47). Catalysed by 8-amino-7-oxononanoate synthase: bioF.
Step 3: 8-Amino-7-oxononanoate => 7,8-Diaminononanoate. S-Adenosyl-L-methionine + 8-Amino-7-oxononanoate <=> S-Adenosyl-4-methylthio-2-oxobutanoate + 7,8-Diaminononanoate (R03231, EC 2.6.1.62). Catalysed by adenosylmethionine---8-amino-7-oxononanoate aminotransferase: bioA (EAM_1209).
Step 4: 7,8-Diaminononanoate => Dethiobiotin. ATP + 7,8-Diaminononanoate + CO2 <=> ADP + Orthophosphate + Dethiobiotin (R03182, EC 6.3.3.3). Catalysed by dethiobiotin synthetase: bioD (EAM_1213), EAM_1711.
Step 5: Dethiobiotin => Biotin. Dethiobiotin + Sulfur donor + 2 S-Adenosyl-L-methionine + 2 e- + 2 H+ <=> Biotin + 2 L-Methionine + 2 5'-Deoxyadenosine (R01078, EC 2.8.1.6). Catalysed by biotin synthase: bioB (EAM_1210).

Reaction sequence 12:
Step 1: GTP => (8S)-3',8-Cyclo-7,8-dihydroguanosine 5'-triphosphate. GTP + S-Adenosyl-L-methionine + Reduced acceptor <=> (8S)-3',8-Cyclo-7,8-dihydroguanosine 5'-triphosphate + 5'-Deoxyadenosine + L-Methionine + Acceptor (R09394, EC 4.1.99.22). Catalysed by GTP 3',8-cyclase: moaA (EAM_1218).
Step 2: (8S)-3',8-Cyclo-7,8-dihydroguanosine 5'-triphosphate => Precursor Z. (8S)-3',8-Cyclo-7,8-dihydroguanosine 5'-triphosphate + H2O <=> Precursor Z + Diphosphate (R11372, EC 4.6.1.17). Catalysed by cyclic pyranopterin monophosphate synthase: moaC (EAM_1220).
Step 3: Precursor Z => Molybdopterin. Precursor Z + 2 Thiocarboxy-[sulfur-carrier protein] <=> Molybdopterin + 2 Sulfur-carrier protein (R09395, EC 2.8.1.12). Catalysed by molybdopterin synthase catalytic subunit: moaE (EAM_1222).
Step 4: Molybdopterin => Adenylated molybdopterin. ATP + Molybdopterin <=> Diphosphate + Adenylated molybdopterin (R09726, EC 2.7.7.75). Catalysed by molybdopterin adenylyltransferase: moaB (EAM_1219); molybdopterin adenylyltransferase: mog (EAM_0647).
Step 5: Adenylated molybdopterin => Molybdoenzyme molybdenum cofactor. Adenylated molybdopterin + Molybdate <=> Molybdoenzyme molybdenum cofactor + AMP + H2O (R09735, EC 2.10.1.1). Catalysed by molybdopterin molybdotransferase: moeA (EAM_1284).

Reaction sequence 13:
Step 1: IMP => N6-(1,2-Dicarboxyethyl)-AMP. GTP + IMP + L-Aspartate <=> GDP + Orthophosphate + N6-(1,2-Dicarboxyethyl)-AMP (R01135, EC 6.3.4.4). Catalysed by adenylosuccinate synthase: purA (EAM_0441).
Step 2: N6-(1,2-Dicarboxyethyl)-AMP => AMP. N6-(1,2-Dicarboxyethyl)-AMP <=> Fumarate + AMP (R01083, EC 4.3.2.2). Catalysed by adenylosuccinate lyase: purB (EAM_1515).
Step 3: AMP => ADP. ATP + AMP <=> 2 ADP (R00127, EC 2.7.4.3). Catalysed by adenylate kinase: adk (EAM_1033).
Step 4: ADP => ATP. ATP + NDP <=> ADP + Nucleoside triphosphate (R00331, EC 2.7.4.6). Catalysed by nucleoside-diphosphate kinase: ndk.

Reaction sequence 14:
Step 1: Octanoyl-[acp] => [Lipoyl-carrier protein E2]-N6-octanoyl-L-lysine. Octanoyl-[acp] + Lipoyl-carrier protein E2 <=> [Lipoyl-carrier protein E2]-N6-octanoyl-L-lysine + Acyl-carrier protein (R12427, EC 2.3.1.181). Catalysed by lipoyl(octanoyl) transferase: lipB (EAM_1120).
Step 2: [Lipoyl-carrier protein E2]-N6-octanoyl-L-lysine => Enzyme N6-(dihydrolipoyl)lysine. [Lipoyl-carrier protein E2]-N6-octanoyl-L-lysine + [Fe-S] cluster scaffold protein carrying a [4Fe-4S]2+ cluster + 2 S-Adenosyl-L-methionine + 2 Reduced [2Fe-2S] ferredoxin + 8 H+ <=> Enzyme N6-(dihydrolipoyl)lysine + [Fe-S] cluster scaffold protein + 2 Hydrogen sulfide + 4 Fe2+ + 2 L-Methionine + 2 5'-Deoxyadenosine + 2 Oxidized [2Fe-2S] ferredoxin (R12423, EC 2.8.1.8). Catalysed by lipoyl synthase: lipA (EAM_1119).
Step 3: From the substrate of step 1: Octanoyl-[acp] => [Glycine cleavage system H]-N6-octanoyl-L-lysine. Octanoyl-[acp] + Glycine cleavage system H <=> [Glycine cleavage system H]-N6-octanoyl-L-lysine + Acyl-carrier protein (R12428, EC 2.3.1.181). Catalysed by lipoyl(octanoyl) transferase: lipB.
Step 4: [Glycine cleavage system H]-N6-octanoyl-L-lysine => Dihydrolipoylprotein. [Glycine cleavage system H]-N6-octanoyl-L-lysine + [Fe-S] cluster scaffold protein carrying a [4Fe-4S]2+ cluster + 2 S-Adenosyl-L-methionine + 2 Reduced [2Fe-2S] ferredoxin + 8 H+ <=> Dihydrolipoylprotein + [Fe-S] cluster scaffold protein + 2 Hydrogen sulfide + 4 Fe2+ + 2 L-Methionine + 2 5'-Deoxyadenosine + 2 Oxidized [2Fe-2S] ferredoxin (R12424, EC 2.8.1.8). Catalysed by lipoyl synthase: lipA.

Reaction sequence 15:
Step 1: L-Glutamate => gamma-L-Glutamyl-L-cysteine. ATP + L-Glutamate + L-Cysteine <=> ADP + Orthophosphate + gamma-L-Glutamyl-L-cysteine (R00894, EC 6.3.2.2). Catalysed by glutamate---cysteine ligase: gshA (EAM_2634).
Step 2: gamma-L-Glutamyl-L-cysteine => Glutathione. ATP + gamma-L-Glutamyl-L-cysteine + Glycine <=> ADP + Orthophosphate + Glutathione (R00497, EC 6.3.2.3). Catalysed by glutathione synthase: gshB (EAM_2831).

Reaction sequence 16 (genes listed for only part of it):
Step 1: Malonyl-[acyl-carrier protein] => Malonyl-[acp] methyl ester. S-Adenosyl-L-methionine + Malonyl-[acyl-carrier protein] <=> S-Adenosyl-L-homocysteine + Malonyl-[acp] methyl ester (R09543, EC 2.1.1.197). Catalysed by malonyl-CoA O-methyltransferase: bioC (EAM_1212).
Step 2: Malonyl-[acp] methyl ester => 3-Ketoglutaryl-[acp] methyl ester. Malonyl-[acp] methyl ester + Malonyl-[acyl-carrier protein] <=> 3-Ketoglutaryl-[acp] methyl ester + CO2 + Acyl-carrier protein (R10115, EC 2.3.1.179, 2.3.1.41). Catalysed by 3-oxoacyl-[acyl-carrier-protein] synthase I: fabB (EAM_2336); 3-oxoacyl-[acyl-carrier-protein] synthase II: fabF (EAM_1460).
Step 3: 3-Ketoglutaryl-[acp] methyl ester => 3-Hydroxyglutaryl-[acp] methyl ester. 3-Ketoglutaryl-[acp] methyl ester + NADPH + H+ <=> 3-Hydroxyglutaryl-[acp] methyl ester + NADP+ (R10116, EC 1.1.1.100). Catalysed by 3-oxoacyl-[acyl-carrier protein] reductase: fabG (EAM_1458).
Step 4: 3-Hydroxyglutaryl-[acp] methyl ester => Enoylglutaryl-[acp] methyl ester. 3-Hydroxyglutaryl-[acp] methyl ester <=> Enoylglutaryl-[acp] methyl ester + H2O (R10117, EC 4.2.1.59). Catalysed by 3-hydroxyacyl-[acyl-carrier-protein] dehydratase: fabZ (EAM_0830).
Step 5: Enoylglutaryl-[acp] methyl ester => Glutaryl-[acp] methyl ester. Reaction R10118. No gene is listed for this step.
Step 6: Glutaryl-[acp] methyl ester => 3-Ketopimeloyl-[acp] methyl ester. Glutaryl-[acp] methyl ester + Malonyl-[acyl-carrier protein] <=> 3-Ketopimeloyl-[acp] methyl ester + CO2 + Acyl-carrier protein (R10119, EC 2.3.1.179, 2.3.1.41). Catalysed by 3-oxoacyl-[acyl-carrier-protein] synthase I: fabB; 3-oxoacyl-[acyl-carrier-protein] synthase II: fabF.
Step 7: 3-Ketopimeloyl-[acp] methyl ester => 3-Hydroxypimeloyl-[acp] methyl ester. 3-Ketopimeloyl-[acp] methyl ester + NADPH + H+ <=> 3-Hydroxypimeloyl-[acp] methyl ester + NADP+ (R10120, EC 1.1.1.100). Catalysed by 3-oxoacyl-[acyl-carrier protein] reductase: fabG.
Step 8: 3-Hydroxypimeloyl-[acp] methyl ester => Enoylpimeloyl-[acp] methyl ester. 3-Hydroxypimeloyl-[acp] methyl ester <=> Enoylpimeloyl-[acp] methyl ester + H2O (R10121, EC 4.2.1.59). Catalysed by 3-hydroxyacyl-[acyl-carrier-protein] dehydratase: fabZ.
Step 9: Enoylpimeloyl-[acp] methyl ester => Pimeloyl-[acyl-carrier protein] methyl ester. Reaction R10122. No gene is listed for this step.
Step 10: Pimeloyl-[acyl-carrier protein] methyl ester => Pimeloyl-[acyl-carrier protein]. Pimeloyl-[acyl-carrier protein] methyl ester + H2O <=> Pimeloyl-[acyl-carrier protein] + Methanol (R09725, EC 3.1.1.85). Catalysed by pimeloyl-[acyl-carrier protein] methyl ester esterase: bioH (EAM_3257).

Reaction sequence 17 (genes listed for only part of it):
Step 1: Sulfur-carrier protein => Adenylyl-[sulfur-carrier protein]. Reaction R07459. No gene is listed for this step.
Step 2: Adenylyl-[sulfur-carrier protein] => Thiocarboxy-[sulfur-carrier protein]. [Enzyme]-S-sulfanylcysteine + Adenylyl-[sulfur-carrier protein] + Reduced acceptor <=> AMP + Thiocarboxy-[sulfur-carrier protein] + [Enzyme]-cysteine + Acceptor (R07461, EC 2.8.1.4). Catalysed by tRNA uracil 4-sulfurtransferase: thiI (EAM_0976).
Step 3: New starting compound: Glycine => Iminoglycine. Glycine + Oxygen <=> Iminoglycine + Hydrogen peroxide (R07463, EC 1.4.3.19). Catalysed by glycine oxidase: thiO (EAM_P120).
Step 4: 1-Deoxy-D-xylulose 5-phosphate + Iminoglycine + Thiocarboxy-[sulfur-carrier protein] => 2-[(2R,5Z)-2-Carboxy-4-methylthiazol-5(2H)-ylidene]ethyl phosphate. 1-Deoxy-D-xylulose 5-phosphate + Iminoglycine + Thiocarboxy-[sulfur-carrier protein] <=> 2-[(2R,5Z)-2-Carboxy-4-methylthiazol-5(2H)-ylidene]ethyl phosphate + Sulfur-carrier protein + 2 H2O (R10247, EC 2.8.1.10). Catalysed by thiazole synthase: thiG (EAM_P118).
Step 5: 2-[(2R,5Z)-2-Carboxy-4-methylthiazol-5(2H)-ylidene]ethyl phosphate => 2-(2-Carboxy-4-methylthiazol-5-yl)ethyl phosphate. Reaction R09977. No gene is listed for this step.
Step 6: New starting compound: Aminoimidazole ribotide => 4-Amino-2-methyl-5-(phosphooxymethyl)pyrimidine. Aminoimidazole ribotide + S-Adenosyl-L-methionine <=> 4-Amino-2-methyl-5-(phosphooxymethyl)pyrimidine + 5'-Deoxyadenosine + L-Methionine + Formate + CO (R03472, EC 4.1.99.17). Catalysed by phosphomethylpyrimidine synthase: thiC (EAM_0240).
Step 7: 4-Amino-2-methyl-5-(phosphooxymethyl)pyrimidine => 4-Amino-5-hydroxymethyl-2-methylpyrimidine diphosphate. ATP + 4-Amino-2-methyl-5-(phosphooxymethyl)pyrimidine <=> ADP + 4-Amino-5-hydroxymethyl-2-methylpyrimidine diphosphate (R04509, EC 2.7.4.7). Catalysed by hydroxymethylpyrimidine/phosphomethylpyrimidine kinase: thiD (EAM_2192).
Step 8: 4-Amino-5-hydroxymethyl-2-methylpyrimidine diphosphate + 2-(2-Carboxy-4-methylthiazol-5-yl)ethyl phosphate => Thiamin monophosphate. 4-Amino-5-hydroxymethyl-2-methylpyrimidine diphosphate + 2-(2-Carboxy-4-methylthiazol-5-yl)ethyl phosphate <=> Thiamin monophosphate + Diphosphate + CO2 (R10712, EC 2.5.1.3). Catalysed by thiamine-phosphate pyrophosphorylase: thiE (EAM_0239).
Step 9: Thiamin monophosphate => Thiamin diphosphate. ATP + Thiamin monophosphate <=> ADP + Thiamin diphosphate (R00617, EC 2.7.4.16). Catalysed by thiamine-monophosphate kinase: thiL (EAM_0971).

Reaction sequence 18 (genes listed for only part of it):
Step 1: Tetrahydrofolate => 5,10-Methylenetetrahydrofolate. 5,10-Methylenetetrahydrofolate + Glycine + H2O <=> Tetrahydrofolate + L-Serine (R00945, EC 2.1.2.1). Catalysed by glycine hydroxymethyltransferase: glyA (EAM_2497).
Step 2: 5,10-Methylenetetrahydrofolate <=> 5,10-Methenyltetrahydrofolate. 5,10-Methylenetetrahydrofolate + NADP+ <=> 5,10-Methenyltetrahydrofolate + NADPH (R01220, EC 1.5.1.5). Catalysed by methylenetetrahydrofolate dehydrogenase (NADP+) / methenyltetrahydrofolate cyclohydrolase: folD (EAM_1066).
Step 3: 5,10-Methenyltetrahydrofolate <=> 10-Formyltetrahydrofolate. 5,10-Methenyltetrahydrofolate + H2O <=> 10-Formyltetrahydrofolate + H+ (R01655, EC 3.5.4.9). Catalysed by methylenetetrahydrofolate dehydrogenase (NADP+) / methenyltetrahydrofolate cyclohydrolase: folD.
Step 4: 10-Formyltetrahydrofolate => Tetrahydrofolate. Reaction R00943. No gene is listed for this step.

Further reactions:
Demethylmenaquinol => Menaquinol. Demethylmenaquinol + S-Adenosyl-L-methionine <=> Menaquinol + S-Adenosyl-L-homocysteine (R09736, EC 2.1.1.163). Catalysed by demethylmenaquinone methyltransferase / 2-methoxy-6-polyprenyl-1,4-benzoquinol methylase: ubiE.
Coproporphyrin III => Fe-coproporphyrin III. Fe-coproporphyrin III + 2 H+ <=> Coproporphyrin III + Fe2+ (R11329, EC 4.99.1.9). Catalysed by protoporphyrin/coproporphyrin ferrochelatase: hemH.
Nicotinate D-ribonucleotide => Deamino-NAD+. ATP + Nicotinate D-ribonucleotide <=> Diphosphate + Deamino-NAD+ (R03005, EC 2.7.7.18). Catalysed by nicotinate-nucleotide adenylyltransferase: nadD (EAM_1128).
Deamino-NAD+ => NAD+. ATP + Deamino-NAD+ + Ammonia <=> AMP + Diphosphate + NAD+ (R00189, EC 6.3.1.5). Catalysed by NAD+ synthase: nadE (EAM_1614).
D-Glucose 1-phosphate => UDP-glucose. UTP + D-Glucose 1-phosphate <=> Diphosphate + UDP-glucose (R00289, EC 2.7.7.9). Catalysed by UTP--glucose-1-phosphate uridylyltransferase: galU (EAM_1918), galF (EAM_2162).
UDP-glucose => UDP-glucuronate. UDP-glucose + H2O + 2 NAD+ <=> UDP-glucuronate + 2 NADH + 2 H+ (R00286, EC 1.1.1.22). Catalysed by UDPglucose 6-dehydrogenase: EAM_1917.
Thiamin monophosphate => Thiamine. Thiamin monophosphate + H2O <=> Thiamine + Orthophosphate (R02135, EC 3.1.3.1). Catalysed by alkaline phosphatase: phoA.
8-Amino-7-(carboxyamino)nonanoate => Dethiobiotin. 8-Amino-7-(carboxyamino)nonanoate + ATP <=> Dethiobiotin + ADP + Orthophosphate (R12934, EC 6.3.3.3). Catalysed by dethiobiotin synthetase: bioD, EAM_1711.
Chorismate => 4-Amino-4-deoxychorismate. Chorismate + L-Glutamine <=> 4-Amino-4-deoxychorismate + L-Glutamate (R01716, EC 2.6.1.85). Catalysed by para-aminobenzoate synthetase component II: pabA (EAM_3228); para-aminobenzoate synthetase component I: pabB (EAM_1962).
4-Amino-4-deoxychorismate => 4-Aminobenzoate. 4-Amino-4-deoxychorismate <=> 4-Aminobenzoate + Pyruvate (R05553, EC 4.1.3.38). Catalysed by 4-amino-4-deoxychorismate lyase: pabC (EAM_1461).
Heme => Heme O. Heme + H2O + trans,trans-Farnesyl diphosphate <=> Heme O + Diphosphate (R07411, EC 2.5.1.141). Catalysed by heme o synthase: cyoE (EAM_0981).
GTP => 7,8-Dihydroneopterin 3'-triphosphate. GTP + H2O <=> 7,8-Dihydroneopterin 3'-triphosphate + Formate (R00424, EC 3.5.4.16). Catalysed by GTP cyclohydrolase IA: folE.
7,8-Dihydroneopterin 3'-triphosphate => 6-Pyruvoyltetrahydropterin. 7,8-Dihydroneopterin 3'-triphosphate <=> 6-Pyruvoyltetrahydropterin + Triphosphate (R04286, EC 4.2.3.12). Catalysed by 6-pyruvoyltetrahydropterin/6-carboxytetrahydropterin synthase: EAM_2696.
4-Methyl-5-(2-phosphooxyethyl)thiazole + 4-Amino-5-hydroxymethyl-2-methylpyrimidine diphosphate => Thiamin monophosphate. 4-Amino-5-hydroxymethyl-2-methylpyrimidine diphosphate + 4-Methyl-5-(2-phosphooxyethyl)thiazole <=> Diphosphate + Thiamin monophosphate (R03223, EC 2.5.1.3). Catalysed by thiamine-phosphate pyrophosphorylase: thiE.
NAD+ => NADP+. ATP + NAD+ <=> ADP + NADP+ (R00104, EC 2.7.1.23). Catalysed by NAD+ kinase: ppnK (EAM_2528).
Dihydrofolate <=> Folate. Dihydrofolate + NAD+ <=> Folate + NADH + H+ (R02235, EC 1.5.1.3). Catalysed by dihydrofolate reductase: folA.
Folate => Tetrahydrofolate. Tetrahydrofolate + 2 NAD+ <=> Folate + 2 NADH + 2 H+ (R00937, EC 1.5.1.3). Catalysed by dihydrofolate reductase: folA.
Tetrahydrofolate <=> THF-L-glutamate. ATP + Tetrahydrofolate + L-Glutamate <=> ADP + Orthophosphate + THF-L-glutamate (R00942, EC 6.3.2.17). Catalysed by dihydrofolate synthase / folylpolyglutamate synthase: folC.
Folate => Tetrahydrofolate. Tetrahydrofolate + 2 NADP+ <=> Folate + 2 NADPH + 2 H+ (R00940, EC 1.5.1.3). Catalysed by dihydrofolate reductase: folA.
Dihydrofolate <=> Folate. Dihydrofolate + NADP+ <=> Folate + NADPH + H+ (R02236, EC 1.5.1.3). Catalysed by dihydrofolate reductase: folA.
UDP-glucuronate <=> UDP-D-galacturonate (R01385, EC 5.1.3.6). Catalysed by UDP-glucuronate 4-epimerase: wbnF (EAM_1916).
4-Amino-5-hydroxymethyl-2-methylpyrimidine => 4-Amino-2-methyl-5-(phosphooxymethyl)pyrimidine. ATP + 4-Amino-5-hydroxymethyl-2-methylpyrimidine <=> ADP + 4-Amino-2-methyl-5-(phosphooxymethyl)pyrimidine (R03471, EC 2.7.1.49). Catalysed by hydroxymethylpyrimidine/phosphomethylpyrimidine kinase: thiD.
5-(2-Hydroxyethyl)-4-methylthiazole => 4-Methyl-5-(2-phosphooxyethyl)thiazole. ATP + 5-(2-Hydroxyethyl)-4-methylthiazole <=> ADP + 4-Methyl-5-(2-phosphooxyethyl)thiazole (R04448, EC 2.7.1.50). Catalysed by hydroxyethylthiazole kinase: thiM (EAM_2193).
Enzyme N6-(dihydrolipoyl)lysine <=> Enzyme N6-(lipoyl)lysine. Enzyme N6-(dihydrolipoyl)lysine + NAD+ <=> Enzyme N6-(lipoyl)lysine + NADH + H+ (R07618, EC 1.8.1.4). Catalysed by dihydrolipoyl dehydrogenase: lpdA (EAM_0749).
L-Methionine => S-Adenosyl-L-methionine. Orthophosphate + Diphosphate + S-Adenosyl-L-methionine <=> ATP + L-Methionine + H2O (R00177, EC 2.5.1.6). Catalysed by S-adenosylmethionine synthetase: metK (EAM_2826).
Nicotinamide => Nicotinate. Nicotinamide + H2O <=> Nicotinate + Ammonia (R01268, EC 3.5.1.19). Catalysed by nicotinamidase/pyrazinamidase: pncA (EAM_1928).
Nicotinate => Nicotinate D-ribonucleotide. Nicotinate D-ribonucleotide + Diphosphate + ADP + Orthophosphate <=> Nicotinate + 5-Phospho-alpha-D-ribose 1-diphosphate + ATP + H2O + H+ (R01724, EC 6.3.4.21). Catalysed by nicotinate phosphoribosyltransferase: pncB (EAM_1359).
L-Cysteine => [Enzyme]-S-sulfanylcysteine. [Enzyme]-cysteine + L-Cysteine <=> [Enzyme]-S-sulfanylcysteine + L-Alanine (R07460, EC 2.8.1.7). Catalysed by cysteine desulfurase: iscS (EAM_2492).
7,8-Dihydrobiopterin => Tetrahydrobiopterin. Tetrahydrobiopterin + NADP+ <=> 7,8-Dihydrobiopterin + NADPH + H+ (R11765, EC 1.5.1.3). Catalysed by dihydrofolate reductase: folA.
THF-polyglutamate <=> THF-polyglutamate. ATP + THF-polyglutamate(n) + L-Glutamate <=> ADP + Orthophosphate + THF-polyglutamate(n+1) (R04241, EC 6.3.2.17). Catalysed by dihydrofolate synthase / folylpolyglutamate synthase: folC.

Name of this pathway: Biosynthesis of cofactors - Erwinia amylovora ATCC 49946
KEGG pathway eay01240

Modules complete in this genome:
Riboflavin biosynthesis, plants and bacteria, GTP => riboflavin/FMN/FAD (M00125)
Tetrahydrofolate biosynthesis, GTP => THF (M00126)
Adenine ribonucleotide biosynthesis, IMP => ADP,ATP (M00049)
De novo pyrimidine biosynthesis, glutamine (+ PRPP) => UMP (M00051)
Pyrimidine ribonucleotide biosynthesis, UMP => UDP/UTP,CDP/CTP (M00052)
Ubiquinone biosynthesis, prokaryotes, chorismate (+ polyprenyl-PP) => ubiquinol (M00117)
Glutathione biosynthesis, glutamate => glutathione (M00118)
Pantothenate biosynthesis, valine/L-aspartate => pantothenate (M00119)
Coenzyme A biosynthesis, pantothenate => CoA (M00120)
Heme biosynthesis, plants and bacteria, glutamate => heme (M00121)
Biotin biosynthesis, pimeloyl-ACP/CoA => biotin (M00123)
Pyridoxal phosphate biosynthesis, erythrose-4P => pyridoxal-P (M00124)
Siroheme biosynthesis, glutamyl-tRNA => siroheme (M00846)
Lipoic acid biosynthesis, plants and bacteria, octanoyl-ACP => dihydrolipoyl-E2/H (M00881)
Molybdenum cofactor biosynthesis, GTP => molybdenum cofactor (M00880)
